One subsystem of complete metabolite info (LewisLabUCSD/celegans_reconciliation), a genome-scale metabolic model of an organism or community that the file does not name: 5 reactions and 1 gene.

reaction | equation | compartment | EC | gene rule | PMID
Hydroxyacylglutathione hydrolase | LgluDala [cytosol] + Carbonic acid [extracellular space] => L-Gulono-1,4-lactone [cytosol] + L 2 Aminoadipate 6 semialdehyde [cytosol] + Oxidized glutathione [extracellular space] | several | 3.1.2.6 | Y17G7B.3 | -
Hydroxyacylglutathione hydrolase | LgluDala [extracellular space] + Carbonic acid [mitochondrion] => guln [cytosol] + L 2 Aminoadipate 6 semialdehyde [mitochondrion] + Oxidized glutathione [mitochondrion] | several | 3.1.2.6 | Y17G7B.3 | -
lactoylglutathione lyase | mpt [cytosol] + Guanosine [nucleus] => L Formylkynurenine [mitochondrion] | several | 4.4.1.5 | - | -
Hydroxyacylglutathione hydrolase | L Formylkynurenine [mitochondrion] + h_i [cytosol] => Guanine [mitochondrion] + L 2 Aminoadipate C6H10NO4 [cytosol] + Guanosine [nucleus] | several | 3.1.2.6 | Y17G7B.3 | -
DLACTDEHYDROGFAD_RXN_c | L 2 Aminoadipate C6H10NO4 [cytosol] + ETR_Quinols [extracellular space] => Pyridoxal [cytosol] + Ethanol [nucleus] | several | 1.1.-.- | - | -

Subsystem: methylglyoxal degradation I